NGO_556_polished (aimeepotter/Gc_GENRE_2022): Valine, leucine, and isoleucine metabolism
Organism: an organism or community that the file does not name
15 reactions and 11 genes.
The model file names no subsystems; reactions are grouped by the subsystem or pathway that their identifiers have in BiGG, VMH, KEGG or MetaCyc, so a group may be only a fragment of its pathway.

1. Acetolactate synthase (ACLS), EC 2.2.1.6
   H + 2 Pyruvate + 1e-07 Thiamine-diphosphate → S-2-Acetolactate + CO2  (default)
   Genes: NGO1236 and (Blank or NGO1235)

2. Ketol-acid reductoisomerase (2,3-dihydroxy-3-methylbutanoate) (KARA1), EC 1.1.1.383, 1.1.1.86
   R-2-3-Dihydroxy-3-methylbutanoate + Nicotinamide-adenine-dinucleotide-phosphate ⇌ S-2-Acetolactate + H + Nicotinamide-adenine-dinucleotide-phosphate--reduced  (default)
   Genes: NGO1233

3. Ketol-acid reductoisomerase (2-Acetolactate) (KARA2), EC 1.1.1.86
   S-2-Aceto-2-hydroxybutanoate + H + Nicotinamide-adenine-dinucleotide-phosphate--reduced ⇌ R-2-3-Dihydroxy-3-methylpentanoate + Nicotinamide-adenine-dinucleotide-phosphate  (default)
   Genes: NGO1233

4. Dihydroxy-acid dehydratase (2,3-dihydroxy-3-methylpentanoate) (DHAD2), EC 4.2.1.9
   R-2-3-Dihydroxy-3-methylpentanoate → S-3-Methyl-2-oxopentanoate + H2O  (default)
   Genes: NGO0809 or NGO0809

5. Isoleucine transaminase (ILETA), EC 2.6.1.42
   2-Oxoglutarate + L-Isoleucine ⇌ S-3-Methyl-2-oxopentanoate + L-Glutamate  (default)
   Genes: NGO1665

6. Leucine transaminase (irreversible) (LEUTAi), EC 2.6.1.42, 2.6.1.6, 2.6.1.67
   4-Methyl-2-oxopentanoate + L-Glutamate ⇌ 2-Oxoglutarate + L-Leucine  (default)
   Genes: NGO1665

7. Valine transaminase (VALTA), EC 2.6.1.42, 2.6.1.6
   3-Methyl-2-oxobutanoate + L-Glutamate → 2-Oxoglutarate + L-Valine  (default)
   Genes: NGO1665

8. Dihydroxy-acid dehydratase (2,3-dihydroxy-3-methylbutanoate) (DHAD1), EC 4.2.1.9
   R-2-3-Dihydroxy-3-methylbutanoate → 3-Methyl-2-oxobutanoate + H2O  (default)
   Genes: NGO0809 or NGO0809

9. 2-isopropylmalate synthase (IPPS), EC 2.3.3.13
   3-Methyl-2-oxobutanoate + Acetyl-CoA + H2O + 1e-07 Nicotinamide-adenine-dinucleotide → 3-Carboxy-3-hydroxy-4-methylpentanoate + Coenzyme-A + H  (default)
   Genes: NGO0848

10. 2-isopropylmalate hydratase (IPPMIb), EC 4.2.1.33
   2-Isopropylmaleate + H2O ⇌ 3-Carboxy-3-hydroxy-4-methylpentanoate  (default)
   Genes: NGO0677 and NGO0679

11. 3-isopropylmalate dehydrogenase (IPMD), EC 1.1.1.85
   3-Carboxy-2-hydroxy-4-methylpentanoate + Nicotinamide-adenine-dinucleotide → 3-Carboxy-4-methyl-2-oxopentanoate + H + Nicotinamide-adenine-dinucleotide--reduced  (default)
   Genes: NGO0674

12. 2-Oxo-4-methyl-3-carboxypentanoate decarboxylation (OMCDC), EC 1.1.1.85
   3-Carboxy-4-methyl-2-oxopentanoate + H → 4-Methyl-2-oxopentanoate + CO2  (default)
   Genes: NGO0674

13. 3-isopropylmalate dehydratase (IPPMIa), EC 4.2.1.33
   3-Carboxy-2-hydroxy-4-methylpentanoate ⇌ 2-Isopropylmaleate + H2O  (default)
   Genes: NGO0677 and NGO0679

14. L-threonine deaminase (THRD_L), EC 4.3.1.19
   1e-07 Pyridoxal-5-phosphate + L-Threonine → 2-Oxobutanoate + Ammonium  (default)
   Genes: NGO0444

15. 2-aceto-2-hydroxybutanoate synthase (ACHBS), EC 2.2.1.6
   2-Oxobutanoate + H + Pyruvate + 1e-07 Thiamine-diphosphate → S-2-Aceto-2-hydroxybutanoate + CO2  (default)
   Genes: NGO1236 and (Blank or NGO1235)